bin_011 (David-Lee86/min-com-choc): peptidoglycan biosynthesis I (meso-diaminopimelate containing)
Organism: an organism or community that the file does not name
3 reactions and 4 genes.

1. UDP-N-acetylmuramoyl-L-alanyl-D-glutamyl-meso-2,6-diaminopimelyl-D-alanyl-D-alanine:undecaprenyl-phosphate transferase (PHOSNACMURPENTATRANS-RXN)
   UDP-N-acetyl-α-D-muramoyl-L-alanyl-γ-D-glutamyl-meso-2,6-diaminopimeloyl-D-alanyl-D-alanine + di-trans,octa-cis-undecaprenyl phosphate -> Und-PP-Mur2Ac-L-Ala-γ-D-Glu-DAP-D-Ala-D-Ala + UMP  (cytosol)
   Genes: (bin_011_contig9_66224_66628_-) or (bin_011_contig9_66640_66834_-) or (bin_011_contig9_65877_66170_-)

2. UDP-N-acetyl-D-glucosamine:N-acetylmuramoyl-L-alanyl-D-glutamyl-meso-2,6-diaminopimelyl-D-alanyl-D-alanine-diphosphoundecaprenol 4-β-N-acetylglucosaminlytransferase (NACGLCTRANS-RXN)
   Und-PP-Mur2Ac-L-Ala-γ-D-Glu-DAP-D-Ala-D-Ala + UDP-N-acetyl-α-D-glucosamine -> H+ + β-D-GlcNAc-(1→4)-Mur2Ac(oyl-L-Ala-γ-D-Glu-DAP-D-Ala-D-Ala)-PP-Und + UDP  (cytosol)
   Genes: bin_011_contig9_63546_64475_-

3. lipid II flippase (TRANS-RXN0-286)
   β-D-GlcNAc-(1→4)-Mur2Ac(oyl-L-Ala-γ-D-Glu-DAP-D-Ala-D-Ala)-PP-Und [cytosol] + H+ [extracellular] -> β-D-GlcNAc-(1→4)-Mur2Ac(oyl-L-Ala-γ-D-Glu-DAP-D-Ala-D-Ala)-PP-Und [extracellular] + H+ [cytosol]